BIN_10 (celawson87/reverseEcology), a genome-scale metabolic model of an organism or community that the file does not name: subsystems with one or two reactions
The model file names no subsystems; reactions are grouped by the subsystem or pathway that their identifiers have in BiGG, VMH, KEGG or MetaCyc, so a group may be only a fragment of its pathway.

Pentose and glucuronate interconversions
1. D-Xylose ketol-isomerase (rxn01044_c), EC 5.3.1.5
   Xylose <-> D-Lyxulose  (cytosol)
   Genes: BIN_10_CDS_1710
2. ATP:D-xylulose 5-phosphotransferase (rxn01199_c), EC 2.7.1.17
   ATP + D-Lyxulose <-> ADP + D-Xylulose5-phosphate  (cytosol)
   Genes: BIN_10_CDS_1711

Lysine degradation
1. Butanoyl-CoA:(acceptor) 2,3-oxidoreductase (rxn00868_c), EC 1.3.1.44, 1.3.8.1
   NADH + H+ + Crotonyl-CoA -> NAD + Butyryl-CoA  (cytosol)
   Genes: BIN_10_CDS_1676

Phenylalanine metabolism
1. L-Phenylalanine carboxy-lyase (rxn00497_c), EC 4.1.1.28, 4.1.1.53
   L-Phenylalanine + H+ -> CO2 + Phenethylamine  (cytosol)
   Genes: BIN_10_CDS_1812
2. L-Phenylalanine:2-oxoglutarate aminotransferase (rxn00493_c), EC 2.6.1.1, 2.6.1.5, 2.6.1.57
   2-Oxoglutarate + L-Phenylalanine <-> L-Glutamate + Phenylpyruvate  (cytosol)
   Genes: BIN_10_CDS_1260 and unknown gene

Streptomycin biosynthesis
1. 1D-myo-Inositol 3-phosphate phosphahydrolase (rxn00883_c), EC 3.1.3.25
   H2O + Inositol 3-phosphate -> Phosphate + H+ + L-Inositol  (cytosol)
   Genes: BIN_10_CDS_1545

Thiamine metabolism
1. 1-Deoxy-D-xylulose-5-phosphate pyruvate-lyase (carboxylating) (rxn03909_c), EC 2.2.1.7
   Pyruvate + H+ + Glyceraldehyde3-phosphate -> CO2 + 1-deoxy-D-xylulose5-phosphate  (cytosol)
   Genes: BIN_10_CDS_2085
2. ATP:thiamin-phosphate phosphotransferase (rxn00438_c), EC 2.7.4.16
   ATP + Thiamine phosphate <-> ADP + TPP  (cytosol)
   Genes: BIN_10_CDS_1738

superpathway of chorismate metabolism
1. GTP 7,8-8,9-dihydrolase (rxn00299_c), EC 3.5.4.16
   H2O + GTP -> Formate + H+ + 7,8-Dihydroneopterin 3'-triphosphate  (cytosol)
   Genes: BIN_10_CDS_1885

D-Alanine metabolism
1. L-Alanine racemase (rxn00283_c), EC 5.1.1.1
   L-Alanine <-> D-Alanine  (cytosol)
   Genes: BIN_10_CDS_1784
2. D-AlanineD-Alanine ligase (ADP-forming) (rxn00851_c), EC 6.3.2.4
   ATP + 2 D-Alanine -> ADP + Phosphate + H+ + Ala-Ala  (cytosol)
   Genes: BIN_10_CDS_1740

Inositol phosphate metabolism
1. myo-Inositol 4-phosphate phosphahydrolase (rxn00882_c), EC 3.1.3.25
   H2O + Inositol 4-phosphate -> Phosphate + H+ + L-Inositol  (cytosol)
   Genes: BIN_10_CDS_1545
2. myo-Inositol 1-phosphate phosphahydrolase (rxn00881_c), EC 3.1.3.25
   H2O + Inositol 1-phosphate -> Phosphate + H+ + L-Inositol  (cytosol)
   Genes: BIN_10_CDS_1545

beta-Alanine metabolism
1. Pantoate beta alanine ligase AMP forming (rxn01791_c), EC 6.3.2.1
   ATP + beta-Alanine + Pantoate -> PPi + AMP + PAN  (cytosol)
   Genes: BIN_10_CDS_1881 or BIN_10_CDS_771
2. 3-Oxopropanoate:NAD+ oxidoreductase (decarboxylating, (rxn00501_c), EC 1.2.1.18, 1.2.1.27
   NAD + CoA + 3-Oxopropanoate <-> NADH + CO2 + Acetyl-CoA  (cytosol)
   Genes: BIN_10_CDS_2008

Butanoate metabolism
1. Acetoacetate:CoA ligase (AMP-forming) (rxn00988_c), EC 6.2.1.16
   ATP + CoA + H+ + Acetoacetate -> PPi + AMP + Acetoacetyl-CoA  (cytosol)
   Genes: (BIN_10_CDS_1163 or BIN_10_CDS_1162) and unknown gene

ophiobolin F biosynthesis
1. GGTT (rxn05287_c), EC 2.5.1.81
   Isopentenyldiphosphate + Geranylgeranyl diphosphate -> PPi + pendp  (cytosol)
   Genes: BIN_10_CDS_1386

Glutathione metabolism
1. membrane alanyl aminopeptidase (rxn00650_c), EC 3.4.11.1, 3.4.11.2, 3.4.11.23
   H2O + Cys-Gly <-> Glycine + L-Cysteine  (cytosol)
   Genes: (BIN_10_CDS_472 or BIN_10_CDS_473) or BIN_10_CDS_1113 or (BIN_10_CDS_1416 or BIN_10_CDS_2119)

Carbon fixation in photosynthetic organisms
1. D-Fructose 6-phosphate:D-glyceraldehyde-3-phosphate glycolaldehyde (rxn00785_c), EC 2.2.1.1
   D-fructose-6-phosphate + Glyceraldehyde3-phosphate <-> D-Xylulose5-phosphate + D-Erythrose4-phosphate  (cytosol)
   Genes: BIN_10_CDS_1523
2. Sedoheptulose 1,7-bisphosphate D-glyceraldehyde-3-phosphate-lyase (rxn01334_c), EC 4.1.2.-, 4.1.2.13
   Sedoheptulose 1,7-bisphosphate <-> Glycerone-phosphate + D-Erythrose4-phosphate  (cytosol)
   Genes: BIN_10_CDS_1773

glycerol degradation V
1. Phosphoenolpyruvate:glycerone phosphotransferase (rxn00745_c), EC 2.7.1.121
   Phosphoenolpyruvate + Glycerone <-> Pyruvate + Glycerone-phosphate  (cytosol)
   Genes: BIN_10_CDS_1956

Tyrosine metabolism
1. L-Tyrosine carboxy-lyase (rxn00529_c), EC 4.1.1.25, 4.1.1.28
   H+ + L-Tyrosine -> CO2 + Tyramine  (cytosol)
   Genes: BIN_10_CDS_1812

ATP biosynthesis
1. ATP synthase (four protons for one ATP) (rxn10042_c), EC 3.6.3.14, 7.1.2.2
   ADP [cytosol] + Phosphate [cytosol] + 4 H+ [extracellular] <-> H2O [cytosol] + ATP [cytosol] + 3 H+ [cytosol]
   Genes: unknown genes and BIN_10_CDS_1355 and BIN_10_CDS_1356 and unknown genes and BIN_10_CDS_1354

sedoheptulose bisphosphate bypass
1. ATP:Sedoheptulose 7-phosphate 1-phosphotransferase (rxn01343_c), EC 2.7.1.11
   ATP + Sedoheptulose7-phosphate <-> ADP + Sedoheptulose 1,7-bisphosphate  (cytosol)
   Genes: BIN_10_CDS_1536

long-chain fatty acid activation
1. fatty-acid--CoA ligase (octadecanoate) (rxn09449_c), EC 6.2.1.3
   ATP + CoA + H+ + ocdca -> PPi + AMP + strcoa  (cytosol)
   Genes: BIN_10_CDS_1163 or BIN_10_CDS_1162
2. fatty-acid--CoA ligase (tetradecanoate) (rxn05736_c), EC 6.2.1.3
   ATP + CoA + H+ + Myristic acid -> PPi + AMP + Myristoyl-CoA  (cytosol)
   Genes: BIN_10_CDS_1163 or BIN_10_CDS_1162

Fatty Acid Degradation
1. (S)-3-Hydroxybutanoyl-CoA hydro-lyase (rxn02167_c), EC 4.2.1.-, 4.2.1.17, 4.2.1.55
   (S)-3-Hydroxybutyryl-CoA <-> H2O + Crotonyl-CoA  (cytosol)
   Genes: BIN_10_CDS_2098
2. Acetyl-CoA:acetyl-CoA C-acetyltransferase (rxn00178_c), EC 2.3.1.9
   2 Acetyl-CoA <-> CoA + Acetoacetyl-CoA  (cytosol)
   Genes: BIN_10_CDS_1238

Glycerolipid metabolism
1. ATP:glycerol 3-phosphotransferase (rxn00615_c), EC 2.7.1.30
   ATP + Glycerol <-> ADP + Glycerol-3-phosphate  (cytosol)
   Genes: BIN_10_CDS_1193
2. D-Glyceraldehyde:NAD+ oxidoreductase (rxn01286_c), EC 1.2.1.3
   H2O + NAD + D-Glyceraldehyde -> NADH + 2 H+ + Glycerate  (cytosol)
   Genes: BIN_10_CDS_1629 or BIN_10_CDS_1630 or BIN_10_CDS_1346

aerobic respiration I (cytochrome c)
1. NADH dehydrogenase (ubiquinone-8 ) (rxn08975_c), EC 1.6.5.2, 1.6.5.3, 1.6.5.9
   NADH + H+ + Ubiquinone-8 -> NAD + Ubiquinol-8  (cytosol)
   Genes: BIN_10_CDS_1960
2. succinate dehydrogenase (irreversible) (rxn09272_c), EC 1.3.5.1, 1.3.99.1
   Succinate + Ubiquinone-8 <-> Fumarate + Ubiquinol-8  (cytosol)
   Genes: ((BIN_10_CDS_1643 or BIN_10_CDS_1642) and BIN_10_CDS_1641) or BIN_10_CDS_1641

superpathway of histidine, purine, and pyrimidine biosynthesis
1. dihydoorotic acid dehydrogenase (quinone8) (rxn08335_c), EC 1.3.3.1, 1.3.5.2
   S-Dihydroorotate + Ubiquinone-8 -> Orotate + Ubiquinol-8  (cytosol)
   Genes: BIN_10_CDS_2174 and BIN_10_CDS_2173

Glyoxylate and dicarboxylate metabolism
1. 10-Formyltetrahydrofolate amidohydrolase (rxn00691_c), EC 3.5.1.10
   H2O + 10-Formyltetrahydrofolate -> Formate + H+ + Tetrahydrofolate  (cytosol)
   Genes: BIN_10_CDS_1985

enterobacterial common antigen biosynthesis
1. UDP-N-acetylglucosamine:undecaprenylphosphate N-acetylglucosamine -1-phosphate transferase (rxn08040_c), EC 2.7.8.33
   UDP-N-acetylglucosamine + Undecaprenylphosphate <-> UMP + Undecaprenyl diphospho N-acetyl-glucosamine  (cytosol)
   Genes: BIN_10_CDS_2051

Carbon fixation pathways in prokaryotes
1. Succinate:(acceptor) oxidoreductase (rxn00288_c), EC 1.3.99.1
   Fumarate + FADH2 -> FAD + Succinate  (cytosol)
   Genes: (BIN_10_CDS_1643 or BIN_10_CDS_1642) and unknown gene and BIN_10_CDS_1641